Metabolic pathways - Thermoactinomyces vulgaris (part 3 of 6)
KEGG pathway tvu01100
Organism: Thermoactinomyces vulgaris (Prokaryotes > Bacteria > Bacilli > Thermoactinomyces)
The steps and any description are KEGG's general ones. This genome's genes are matched to them by orthology.

Pentose phosphate pathway (Pentose phosphate cycle) (module M00004, partly present)
1. beta-D-Glucose 6-phosphate <=> D-Glucono-1,5-lactone 6-phosphate. beta-D-Glucose 6-phosphate + NADP+ <=> D-Glucono-1,5-lactone 6-phosphate + NADPH + H+ (R02736, EC 1.1.1.363, 1.1.1.49). Catalysed by glucose-6-phosphate 1-dehydrogenase: AB849_012755. Alternatively: beta-D-Glucose 6-phosphate + NAD+ <=> D-Glucono-1,5-lactone 6-phosphate + NADH + H+ (R10907, EC 1.1.1.363). Catalysed by glucose-6-phosphate 1-dehydrogenase: AB849_012755.
2. D-Glucono-1,5-lactone 6-phosphate <=> 6-Phospho-D-gluconate. Reaction R02035. No gene is listed for this step.
3. 6-Phospho-D-gluconate <=> D-Ribulose 5-phosphate. 6-Phospho-D-gluconate + NADP+ <=> D-Ribulose 5-phosphate + CO2 + NADPH + H+ (R01528, EC 1.1.1.44). Catalysed by 6-phosphogluconate dehydrogenase: gndA (AB849_004665), gndA (AB849_006520). Alternatively: 6-Phospho-D-gluconate + NAD+ <=> D-Ribulose 5-phosphate + CO2 + NADH + H+ (R10221, EC 1.1.1.343). Catalysed by 6-phosphogluconate dehydrogenase: gndA.
4. D-Ribulose 5-phosphate <=> D-Xylulose 5-phosphate. Reaction R01529 (AB849_009765), as in step 4 of module M00007.
5. From the product of step 3: D-Ribulose 5-phosphate <=> D-Ribose 5-phosphate. Reaction R01056 (rpiB), as in step 5 of module M00007.
6. D-Ribose 5-phosphate + D-Xylulose 5-phosphate <=> Sedoheptulose 7-phosphate + D-Glyceraldehyde 3-phosphate. Reaction R01641 (tkt), as in step 3 of module M00007.
7. Sedoheptulose 7-phosphate + D-Glyceraldehyde 3-phosphate <=> D-Erythrose 4-phosphate + D-Fructose 6-phosphate. Reaction R08575 (fsa), as in step 2 of module M00007.
8. D-Erythrose 4-phosphate + D-Xylulose 5-phosphate <=> D-Fructose 6-phosphate + D-Glyceraldehyde 3-phosphate. Reaction R01067 (tkt), as in step 1 of module M00007.
9. D-Fructose 6-phosphate <=> alpha-D-Glucose 6-phosphate. Reaction R13199 (AB849_009665), as in step 2 of module M00001.
10. alpha-D-Glucose 6-phosphate <=> beta-D-Glucose 6-phosphate (R02739, EC 5.3.1.9). Catalysed by glucose-6-phosphate isomerase: AB849_009665.

Reductive citrate cycle (Arnon-Buchanan cycle) (module M00173, partly present)
1. Acetyl-CoA <=> Pyruvate. Reaction R01196 (AB849_010625, AB849_010630), as in the alternative to steps 1-3 of module M00307.
2. Pyruvate <=> Phosphoenolpyruvate. ATP + Pyruvate + Orthophosphate <=> AMP + Phosphoenolpyruvate + Diphosphate (R00206, EC 2.7.9.1). Catalysed by pyruvate, orthophosphate dikinase: AB849_008895.
3. Phosphoenolpyruvate <=> Oxaloacetate. Reaction R00345. No gene is listed for this step.
Alternative to steps 2-3: Pyruvate <=> Oxaloacetate. ATP + Pyruvate + HCO3- <=> ADP + Orthophosphate + Oxaloacetate (R00344, EC 6.4.1.1). Catalysed by pyruvate carboxylase: pyc (AB849_010050).
4. Oxaloacetate <=> (S)-Malate. Reaction R00342 (mdh), as in step 10 of module M00009.
5. (S)-Malate <=> Fumarate. Reaction R01082 (AB849_000700), as in step 9 of module M00009.
6. Fumarate <=> Succinate. Reaction R02164 (sdhA, sdhB, AB849_000720), as in step 8 of module M00009.
7. Succinate <=> Succinyl-CoA. Reaction R00405 (sucD, AB849_010125), as in step 7 of module M00009.
8. Succinyl-CoA <=> 2-Oxoglutarate. Reaction R01197 (AB849_010625, AB849_010630), as in the alternative to steps 4-5 of module M00009.
9. 2-Oxoglutarate <=> Isocitrate. Reaction R00267 (AB849_001190), as in step 3 of module M00009.
10. Isocitrate <=> cis-Aconitate. Reaction R01900 (acnA), as in step 2 of module M00009.
11. cis-Aconitate <=> Citrate. Reaction R01325 (acnA), as in step 2 of module M00009.
12. Citrate <=> (3S)-Citryl-CoA. Reaction R01322. No gene is listed for this step.
13. (3S)-Citryl-CoA <=> Oxaloacetate + Acetyl-CoA. Reaction R00354. No gene is listed for this step.

Tetrahydrofolate biosynthesis, GTP => THF (module M00126, partly present)
1. GTP <=> Formamidopyrimidine nucleoside triphosphate. Reaction R00428 (folE), as in step 1 of module M00988.
2. Formamidopyrimidine nucleoside triphosphate <=> 2,5-Diaminopyrimidine nucleoside triphosphate. Reaction R05046 (folE), as in step 2 of module M00988.
3. 2,5-Diaminopyrimidine nucleoside triphosphate <=> 2,5-Diamino-6-(5'-triphosphoryl-3',4'-trihydroxy-2'-oxopentyl)-amino-4-oxopyrimidine. Reaction R05048 (folE), as in step 3 of module M00988.
4. 2,5-Diamino-6-(5'-triphosphoryl-3',4'-trihydroxy-2'-oxopentyl)-amino-4-oxopyrimidine <=> 7,8-Dihydroneopterin 3'-triphosphate. Reaction R04639 (folE), as in step 4 of module M00988.
5. 7,8-Dihydroneopterin 3'-triphosphate <=> Dihydroneopterin phosphate. Reaction R04638. No gene is listed for this step.
6. Dihydroneopterin phosphate <=> 7,8-Dihydroneopterin. Reaction R04621. No gene is listed for this step.
Alternative to steps 5-6: 7,8-Dihydroneopterin 3'-triphosphate <=> 7,8-Dihydroneopterin. 7,8-Dihydroneopterin 3'-triphosphate + 3 H2O <=> 7,8-Dihydroneopterin + 3 Orthophosphate (R04620, EC 3.1.3.1). Catalysed by alkaline phosphatase: AB849_006690.
7. 7,8-Dihydroneopterin <=> 6-(Hydroxymethyl)-7,8-dihydropterin. 7,8-Dihydroneopterin <=> Glycolaldehyde + 6-(Hydroxymethyl)-7,8-dihydropterin (R03504, EC 4.1.2.25). Catalysed by 7,8-dihydroneopterin aldolase/epimerase/oxygenase: folB (AB849_004225).
8. 6-(Hydroxymethyl)-7,8-dihydropterin <=> 6-Hydroxymethyl-7,8-dihydropterin diphosphate. ATP + 6-(Hydroxymethyl)-7,8-dihydropterin <=> AMP + 6-Hydroxymethyl-7,8-dihydropterin diphosphate (R03503, EC 2.7.6.3). Catalysed by 2-amino-4-hydroxy-6-hydroxymethyldihydropteridine diphosphokinase: folK (AB849_004220).
9. From the product of step 7: 6-(Hydroxymethyl)-7,8-dihydropterin <=> Dihydropteroate. 6-(Hydroxymethyl)-7,8-dihydropterin + 4-Aminobenzoate <=> Dihydropteroate + H2O (R03066, EC 2.5.1.15). Catalysed by dihydropteroate synthase: folP (AB849_004230).
10. From the product of step 8: 6-Hydroxymethyl-7,8-dihydropterin diphosphate <=> Dihydropteroate. 6-Hydroxymethyl-7,8-dihydropterin diphosphate + 4-Aminobenzoate <=> Diphosphate + Dihydropteroate (R03067, EC 2.5.1.15). Catalysed by dihydropteroate synthase: folP.
11. Dihydropteroate <=> Dihydrofolate. ATP + Dihydropteroate + L-Glutamate <=> ADP + Orthophosphate + Dihydrofolate (R02237, EC 6.3.2.12, 6.3.2.17). Catalysed by dihydrofolate synthase / folylpolyglutamate synthase: AB849_013075.
12. Dihydrofolate <=> Tetrahydrofolate. Reaction R00936 or R00939. No gene is listed for this step.

Heme biosynthesis, plants and bacteria, glutamate => heme (module M00121, partly present)
1. L-Glutamate <=> L-Glutamyl-tRNA(Glu). tRNA(Glu) + L-Glutamate + ATP <=> L-Glutamyl-tRNA(Glu) + Diphosphate + AMP (R05578, EC 6.1.1.24). Catalysed by nondiscriminating glutamyl-tRNA synthetase: AB849_004080.
2. L-Glutamyl-tRNA(Glu) <=> (S)-4-Amino-5-oxopentanoate. Reaction R04109 (AB849_013125), as in step 1 of module M00926.
3. (S)-4-Amino-5-oxopentanoate <=> 5-Aminolevulinate. Reaction R02272 (AB849_002840, AB849_006175, hemL), as in step 2 of module M00926.
4. 5-Aminolevulinate <=> Porphobilinogen. Reaction R00036 (hemB), as in step 3 of module M00926.
5. Porphobilinogen <=> Hydroxymethylbilane. Reaction R00084 (hemC), as in step 4 of module M00926.
6. Hydroxymethylbilane <=> Uroporphyrinogen III. Reaction R03165 (cobA), as in step 5 of module M00926.
7. Uroporphyrinogen III <=> Coproporphyrinogen III. Reaction R03197 (hemE), as in step 6 of module M00926.
8. Coproporphyrinogen III <=> Protoporphyrinogen IX. Coproporphyrinogen III + 2 S-Adenosyl-L-methionine <=> Protoporphyrinogen IX + 2 CO2 + 2 L-Methionine + 2 5'-Deoxyadenosine (R06895, EC 1.3.98.3). Catalysed by oxygen-independent coproporphyrinogen III oxidase: AB849_010090.
9. Protoporphyrinogen IX <=> Protoporphyrin. Protoporphyrinogen IX + 3 Oxygen <=> Protoporphyrin + 3 Hydrogen peroxide (R03222, EC 1.3.3.4). Catalysed by protoporphyrinogen/coproporphyrinogen III oxidase: hemY.
10. Protoporphyrin <=> Heme. Protoporphyrin + Fe2+ <=> Heme + 2 H+ (R00310, EC 4.98.1.1). Catalysed by protoporphyrin/coproporphyrin ferrochelatase: AB849_010855.

Histidine biosynthesis, PRPP => histidine (module M00026, partly present)
1. 5-Phospho-alpha-D-ribose 1-diphosphate <=> 1-(5-Phospho-D-ribosyl)-ATP. 1-(5-Phospho-D-ribosyl)-ATP + Diphosphate <=> ATP + 5-Phospho-alpha-D-ribose 1-diphosphate (R01071, EC 2.4.2.17). Catalysed by ATP phosphoribosyltransferase: AB849_005905; ATP phosphoribosyltransferase regulatory subunit: hisZ (AB849_005900).
2. 1-(5-Phospho-D-ribosyl)-ATP <=> Phosphoribosyl-AMP. 1-(5-Phospho-D-ribosyl)-ATP + H2O <=> Phosphoribosyl-AMP + Diphosphate (R04035, EC 3.6.1.31). Catalysed by phosphoribosyl-AMP cyclohydrolase / phosphoribosyl-ATP pyrophosphohydrolase: AB849_005935.
3. Phosphoribosyl-AMP <=> 5-(5-Phospho-D-ribosylaminoformimino)-1-(5-phosphoribosyl)-imidazole-4-carboxamide. Phosphoribosyl-AMP + H2O <=> 5-(5-Phospho-D-ribosylaminoformimino)-1-(5-phosphoribosyl)-imidazole-4-carboxamide (R04037, EC 3.5.4.19). Catalysed by phosphoribosyl-AMP cyclohydrolase / phosphoribosyl-ATP pyrophosphohydrolase: AB849_005935.
4. 5-(5-Phospho-D-ribosylaminoformimino)-1-(5-phosphoribosyl)-imidazole-4-carboxamide <=> N-(5'-Phospho-D-1'-ribulosylformimino)-5-amino-1-(5''-phospho-D-ribosyl)-4-imidazolecarboxamide (R04640, EC 5.3.1.16). Catalysed by phosphoribosylformimino-5-aminoimidazole carboxamide ribotide isomerase: hisA (AB849_005925).
5. N-(5'-Phospho-D-1'-ribulosylformimino)-5-amino-1-(5''-phospho-D-ribosyl)-4-imidazolecarboxamide <=> D-erythro-1-(Imidazol-4-yl)glycerol 3-phosphate. N-(5'-Phospho-D-1'-ribulosylformimino)-5-amino-1-(5''-phospho-D-ribosyl)-4-imidazolecarboxamide + L-Glutamine <=> D-erythro-1-(Imidazol-4-yl)glycerol 3-phosphate + 1-(5'-Phosphoribosyl)-5-amino-4-imidazolecarboxamide + L-Glutamate (R04558, EC 4.3.2.10). Catalysed by imidazole glycerol-phosphate synthase subunit HisF: hisF (AB849_005930); imidazole glycerol-phosphate synthase subunit HisH: hisH (AB849_005920).
6. D-erythro-1-(Imidazol-4-yl)glycerol 3-phosphate <=> 3-(Imidazol-4-yl)-2-oxopropyl phosphate. D-erythro-1-(Imidazol-4-yl)glycerol 3-phosphate <=> 3-(Imidazol-4-yl)-2-oxopropyl phosphate + H2O (R03457, EC 4.2.1.19). Catalysed by imidazoleglycerol-phosphate dehydratase: hisB (AB849_005915).
7. 3-(Imidazol-4-yl)-2-oxopropyl phosphate <=> L-Histidinol phosphate. L-Histidinol phosphate + 2-Oxoglutarate <=> 3-(Imidazol-4-yl)-2-oxopropyl phosphate + L-Glutamate (R03243, EC 2.6.1.9). Catalysed by histidinol-phosphate aminotransferase: AB849_011915.
8. L-Histidinol phosphate <=> L-Histidinol. Reaction R03013. No gene is listed for this step.
9. L-Histidinol <=> L-Histidinal. L-Histidinol + NAD+ <=> L-Histidinal + NADH + H+ (R03012, EC 1.1.1.23). Catalysed by histidinol dehydrogenase: hisD (AB849_005910).
10. L-Histidinal <=> L-Histidine. L-Histidinal + H2O + NAD+ <=> L-Histidine + NADH + H+ (R01163, EC 1.1.1.23). Catalysed by histidinol dehydrogenase: hisD.

Lysine biosynthesis, acetyl-DAP pathway, aspartate => lysine (module M00525, partly present)
1. L-Aspartate <=> 4-Phospho-L-aspartate. Reaction R00480 (AB849_000745, dapG), as in step 1 of module M00017.
2. 4-Phospho-L-aspartate <=> L-Aspartate 4-semialdehyde. Reaction R02291 (AB849_010420), as in step 2 of module M00017.
3. L-Aspartate 4-semialdehyde <=> (2S,4S)-4-Hydroxy-2,3,4,5-tetrahydrodipicolinate. L-Aspartate 4-semialdehyde + Pyruvate <=> (2S,4S)-4-Hydroxy-2,3,4,5-tetrahydrodipicolinate + H2O (R10147, EC 4.3.3.7). Catalysed by 4-hydroxy-tetrahydrodipicolinate synthase: dapA (AB849_010430).
4. (2S,4S)-4-Hydroxy-2,3,4,5-tetrahydrodipicolinate <=> 2,3,4,5-Tetrahydrodipicolinate. 2,3,4,5-Tetrahydrodipicolinate + NAD+ + H2O <=> (2S,4S)-4-Hydroxy-2,3,4,5-tetrahydrodipicolinate + NADH + H+ (R04198, EC 1.17.1.8). Catalysed by 4-hydroxy-tetrahydrodipicolinate reductase: AB849_011835. Alternatively: 2,3,4,5-Tetrahydrodipicolinate + NADP+ + H2O <=> (2S,4S)-4-Hydroxy-2,3,4,5-tetrahydrodipicolinate + NADPH + H+ (R04199, EC 1.17.1.8). Catalysed by 4-hydroxy-tetrahydrodipicolinate reductase: AB849_011835.
5. 2,3,4,5-Tetrahydrodipicolinate <=> N-Acetyl-L-2-amino-6-oxopimelate. 2,3,4,5-Tetrahydrodipicolinate + Acetyl-CoA + H2O <=> N-Acetyl-L-2-amino-6-oxopimelate + CoA (R04364, EC 2.3.1.89). Catalysed by tetrahydrodipicolinate N-acetyltransferase: dapD (AB849_002580).
6. N-Acetyl-L-2-amino-6-oxopimelate <=> N6-Acetyl-LL-2,6-diaminoheptanedioate. Reaction R04467. No gene is listed for this step.
7. N6-Acetyl-LL-2,6-diaminoheptanedioate <=> LL-2,6-Diaminoheptanedioate. N6-Acetyl-LL-2,6-diaminoheptanedioate + H2O <=> Acetate + LL-2,6-Diaminoheptanedioate (R02733, EC 3.5.1.47). Catalysed by N-acetyldiaminopimelate deacetylase: AB849_002590.
8. LL-2,6-Diaminoheptanedioate <=> meso-2,6-Diaminoheptanedioate (R02735, EC 5.1.1.7). Catalysed by diaminopimelate epimerase: AB849_009655.
9. meso-2,6-Diaminoheptanedioate <=> L-Lysine. meso-2,6-Diaminoheptanedioate <=> L-Lysine + CO2 (R00451, EC 4.1.1.20). Catalysed by diaminopimelate decarboxylase: lysA (AB849_011390).

Lysine biosynthesis, succinyl-DAP pathway, aspartate => lysine (module M00016, partly present)
1. L-Aspartate <=> 4-Phospho-L-aspartate. Reaction R00480 (AB849_000745, dapG), as in step 1 of module M00017.
2. 4-Phospho-L-aspartate <=> L-Aspartate 4-semialdehyde. Reaction R02291 (AB849_010420), as in step 2 of module M00017.
3. L-Aspartate 4-semialdehyde <=> (2S,4S)-4-Hydroxy-2,3,4,5-tetrahydrodipicolinate. Reaction R10147 (dapA), as in step 3 of module M00525.
4. (2S,4S)-4-Hydroxy-2,3,4,5-tetrahydrodipicolinate <=> 2,3,4,5-Tetrahydrodipicolinate. Reaction R04198 (AB849_011835), as in step 4 of module M00525. Alternatively: Reaction R04199 (AB849_011835), as in step 4 of module M00525.
5. 2,3,4,5-Tetrahydrodipicolinate <=> N-Succinyl-2-L-amino-6-oxoheptanedioate. Reaction R04365. No gene is listed for this step.
6. N-Succinyl-2-L-amino-6-oxoheptanedioate <=> N-Succinyl-LL-2,6-diaminoheptanedioate. N-Succinyl-LL-2,6-diaminoheptanedioate + 2-Oxoglutarate <=> N-Succinyl-2-L-amino-6-oxoheptanedioate + L-Glutamate (R04475, EC 2.6.1.17). Catalysed by acetylornithine/N-succinyldiaminopimelate aminotransferase: AB849_002585, AB849_005705.
7. N-Succinyl-LL-2,6-diaminoheptanedioate <=> LL-2,6-Diaminoheptanedioate. N-Succinyl-LL-2,6-diaminoheptanedioate + H2O <=> Succinate + LL-2,6-Diaminoheptanedioate (R02734, EC 3.5.1.18). Catalysed by succinyl-diaminopimelate desuccinylase: pepV (AB849_007335).
8. LL-2,6-Diaminoheptanedioate <=> meso-2,6-Diaminoheptanedioate. Reaction R02735 (AB849_009655), as in step 8 of module M00525.
9. meso-2,6-Diaminoheptanedioate <=> L-Lysine. Reaction R00451 (lysA), as in step 9 of module M00525.

Cobalamin biosynthesis, cobyrinate a,c-diamide => cobalamin (module M00122, partly present)
1. Cob(II)yrinate a,c diamide <=> Adenosyl cobyrinate a,c diamide. 2 ATP + 2 Cob(II)yrinate a,c diamide + [Reduced NADPH---hemoprotein reductase] <=> 2 Triphosphate + 2 Adenosyl cobyrinate a,c diamide + [Oxidized NADPH---hemoprotein reductase] (R12184, EC 2.5.1.17). Catalysed by cob(I)alamin adenosyltransferase: AB849_006910.
2. Adenosyl cobyrinate a,c diamide <=> Adenosyl cobyrinate hexaamide. Adenosyl cobyrinate a,c diamide + 4 L-Glutamine + 4 ATP + 4 H2O <=> Adenosyl cobyrinate hexaamide + 4 L-Glutamate + 4 Orthophosphate + 4 ADP (R05225, EC 6.3.5.10). Catalysed by adenosylcobyric acid synthase: AB849_000590.
3. Adenosyl cobyrinate hexaamide <=> Adenosyl cobinamide. ATP + Adenosyl cobyrinate hexaamide + (R)-1-Aminopropan-2-ol <=> ADP + Orthophosphate + Adenosyl cobinamide (R07302, EC 6.3.1.10). Catalysed by adenosylcobinamide-phosphate synthase: cobD (AB849_007600).
4. Adenosyl cobinamide <=> Adenosyl cobinamide phosphate. Adenosyl cobinamide + ATP <=> Adenosyl cobinamide phosphate + ADP (R05221, EC 2.7.1.156). Catalysed by adenosylcobinamide kinase / adenosylcobinamide-phosphate guanylyltransferase: cobU (AB849_007580). Alternatively: Adenosyl cobinamide + GTP <=> Adenosyl cobinamide phosphate + GDP (R06558, EC 2.7.1.156). Catalysed by adenosylcobinamide kinase / adenosylcobinamide-phosphate guanylyltransferase: cobU.
Alternative to steps 3-4: Adenosyl cobyrinate hexaamide <=> Adenosyl cobinamide phosphate. Adenosyl cobyrinate hexaamide + D-1-Aminopropan-2-ol O-phosphate + ATP <=> Adenosyl cobinamide phosphate + ADP + Orthophosphate (R06529, EC 6.3.1.10). Catalysed by adenosylcobinamide-phosphate synthase: cobD.
5. Adenosyl cobinamide phosphate <=> Adenosine-GDP-cobinamide. Adenosyl cobinamide phosphate + GTP <=> Adenosine-GDP-cobinamide + Diphosphate (R05222, EC 2.7.7.62). Catalysed by adenosylcobinamide kinase / adenosylcobinamide-phosphate guanylyltransferase: cobU.
6. New starting compound: Dimethylbenzimidazole <=> N1-(5-Phospho-alpha-D-ribosyl)-5,6-dimethylbenzimidazole. Nicotinate D-ribonucleotide + Dimethylbenzimidazole <=> Nicotinate + N1-(5-Phospho-alpha-D-ribosyl)-5,6-dimethylbenzimidazole + H+ (R04148, EC 2.4.2.21). Catalysed by nicotinate-nucleotide--dimethylbenzimidazole phosphoribosyltransferase: cobT (AB849_007570).
7. N1-(5-Phospho-alpha-D-ribosyl)-5,6-dimethylbenzimidazole <=> alpha-Ribazole. Reaction R04594. No gene is listed for this step.
8. Adenosine-GDP-cobinamide + alpha-Ribazole <=> Cobamide coenzyme. Cobamide coenzyme + GMP <=> Adenosine-GDP-cobinamide + alpha-Ribazole (R05223, EC 2.7.8.26). Catalysed by adenosylcobinamide-GDP ribazoletransferase: cobS (AB849_007585).

Riboflavin biosynthesis, plants and bacteria, GTP => riboflavin/FMN/FAD (module M00125, partly present)
1. GTP <=> 2,5-Diamino-6-(5-phospho-D-ribosylamino)pyrimidin-4(3H)-one. GTP + 4 H2O <=> Formate + 2,5-Diamino-6-(5-phospho-D-ribosylamino)pyrimidin-4(3H)-one + 2 Orthophosphate (R00425, EC 3.5.4.25). Catalysed by 3,4-dihydroxy 2-butanone 4-phosphate synthase / GTP cyclohydrolase II: AB849_012220.
2. 2,5-Diamino-6-(5-phospho-D-ribosylamino)pyrimidin-4(3H)-one <=> 5-Amino-6-(5'-phosphoribosylamino)uracil. 2,5-Diamino-6-(5-phospho-D-ribosylamino)pyrimidin-4(3H)-one + H2O <=> 5-Amino-6-(5'-phosphoribosylamino)uracil + Ammonia (R03459, EC 3.5.4.26). Catalysed by diaminohydroxyphosphoribosylaminopyrimidine deaminase / 5-amino-6-(5-phosphoribosylamino)uracil reductase: ribD (AB849_012230).
3. 5-Amino-6-(5'-phosphoribosylamino)uracil <=> 5-Amino-6-(5'-phospho-D-ribitylamino)uracil. 5-Amino-6-(5'-phospho-D-ribitylamino)uracil + NADP+ <=> 5-Amino-6-(5'-phosphoribosylamino)uracil + NADPH + H+ (R03458, EC 1.1.1.193). Catalysed by diaminohydroxyphosphoribosylaminopyrimidine deaminase / 5-amino-6-(5-phosphoribosylamino)uracil reductase: ribD.
4. 5-Amino-6-(5'-phospho-D-ribitylamino)uracil <=> 5-Amino-6-(1-D-ribitylamino)uracil. Reaction R07280. No gene is listed for this step.
5. New starting compound: D-Ribulose 5-phosphate <=> L-3,4-Dihydroxybutan-2-one 4-phosphate. D-Ribulose 5-phosphate <=> L-3,4-Dihydroxybutan-2-one 4-phosphate + Formate (R07281, EC 4.1.99.12). Catalysed by 3,4-dihydroxy 2-butanone 4-phosphate synthase / GTP cyclohydrolase II: AB849_012220.
6. 5-Amino-6-(1-D-ribitylamino)uracil + L-3,4-Dihydroxybutan-2-one 4-phosphate <=> 6,7-Dimethyl-8-(D-ribityl)lumazine. 5-Amino-6-(1-D-ribitylamino)uracil + L-3,4-Dihydroxybutan-2-one 4-phosphate <=> 6,7-Dimethyl-8-(D-ribityl)lumazine + 2 H2O + Orthophosphate (R04457, EC 2.5.1.78). Catalysed by 6,7-dimethyl-8-ribityllumazine synthase: AB849_012215.
7. 6,7-Dimethyl-8-(D-ribityl)lumazine <=> Riboflavin. 2 6,7-Dimethyl-8-(D-ribityl)lumazine <=> Riboflavin + 5-Amino-6-(1-D-ribitylamino)uracil (R00066, EC 2.5.1.9). Catalysed by riboflavin synthase: ribE (AB849_012225).
8. Riboflavin <=> FMN. ATP + Riboflavin <=> ADP + FMN (R00549, EC 2.7.1.26). Catalysed by riboflavin kinase / FMN adenylyltransferase: AB849_010370.
9. FMN <=> FAD. ATP + FMN <=> Diphosphate + FAD (R00161, EC 2.7.7.2). Catalysed by riboflavin kinase / FMN adenylyltransferase: AB849_010370.

Pimeloyl-ACP biosynthesis, BioC-BioH pathway, malonyl-ACP => pimeloyl-ACP (module M00572, partly present)
1. Malonyl-[acyl-carrier protein] <=> Malonyl-[acp] methyl ester. Reaction R09543. No gene is listed for this step.
2. Malonyl-[acp] methyl ester <=> 3-Ketoglutaryl-[acp] methyl ester. Malonyl-[acp] methyl ester + Malonyl-[acyl-carrier protein] <=> 3-Ketoglutaryl-[acp] methyl ester + CO2 + Acyl-carrier protein (R10115, EC 2.3.1.179). Catalysed by 3-oxoacyl-[acyl-carrier-protein] synthase II: fabF.
3. 3-Ketoglutaryl-[acp] methyl ester <=> 3-Hydroxyglutaryl-[acp] methyl ester. 3-Ketoglutaryl-[acp] methyl ester + NADPH + H+ <=> 3-Hydroxyglutaryl-[acp] methyl ester + NADP+ (R10116, EC 1.1.1.100). Catalysed by 3-oxoacyl-[acyl-carrier protein] reductase: AB849_000370, AB849_002260, AB849_006850, fabG, AB849_010520, AB849_011510, AB849_011560.
4. 3-Hydroxyglutaryl-[acp] methyl ester <=> Enoylglutaryl-[acp] methyl ester. 3-Hydroxyglutaryl-[acp] methyl ester <=> Enoylglutaryl-[acp] methyl ester + H2O (R10117, EC 4.2.1.59). Catalysed by 3-hydroxyacyl-[acyl-carrier-protein] dehydratase: fabZ.
5. Enoylglutaryl-[acp] methyl ester <=> Glutaryl-[acp] methyl ester. Enoylglutaryl-[acp] methyl ester + NADPH + H+ <=> Glutaryl-[acp] methyl ester + NADP+ (R10118, EC 1.3.1.10). Catalysed by enoyl-[acyl-carrier protein] reductase I: fabI.
6. Glutaryl-[acp] methyl ester <=> 3-Ketopimeloyl-[acp] methyl ester. Glutaryl-[acp] methyl ester + Malonyl-[acyl-carrier protein] <=> 3-Ketopimeloyl-[acp] methyl ester + CO2 + Acyl-carrier protein (R10119, EC 2.3.1.179). Catalysed by 3-oxoacyl-[acyl-carrier-protein] synthase II: fabF.
7. 3-Ketopimeloyl-[acp] methyl ester <=> 3-Hydroxypimeloyl-[acp] methyl ester. 3-Ketopimeloyl-[acp] methyl ester + NADPH + H+ <=> 3-Hydroxypimeloyl-[acp] methyl ester + NADP+ (R10120, EC 1.1.1.100). Catalysed by 3-oxoacyl-[acyl-carrier protein] reductase: AB849_000370, AB849_002260, AB849_006850, fabG, AB849_010520, AB849_011510, AB849_011560.
8. 3-Hydroxypimeloyl-[acp] methyl ester <=> Enoylpimeloyl-[acp] methyl ester. 3-Hydroxypimeloyl-[acp] methyl ester <=> Enoylpimeloyl-[acp] methyl ester + H2O (R10121, EC 4.2.1.59). Catalysed by 3-hydroxyacyl-[acyl-carrier-protein] dehydratase: fabZ.
9. Enoylpimeloyl-[acp] methyl ester <=> Pimeloyl-[acyl-carrier protein] methyl ester. Enoylpimeloyl-[acp] methyl ester + NADPH + H+ <=> Pimeloyl-[acyl-carrier protein] methyl ester + NADP+ (R10122, EC 1.3.1.10). Catalysed by enoyl-[acyl-carrier protein] reductase I: fabI.
10. Pimeloyl-[acyl-carrier protein] methyl ester <=> Pimeloyl-[acyl-carrier protein]. Reaction R09725. No gene is listed for this step.

Thiamine biosynthesis, prokaryotes, AIR (+ DXP/glycine) => TMP/TPP (module M00895, partly present)
1. Sulfur-carrier protein <=> Adenylyl-[sulfur-carrier protein]. Reaction R07459. No gene is listed for this step.
2. Adenylyl-[sulfur-carrier protein] <=> Thiocarboxy-[sulfur-carrier protein]. [Enzyme]-S-sulfanylcysteine + Adenylyl-[sulfur-carrier protein] + Reduced acceptor <=> AMP + Thiocarboxy-[sulfur-carrier protein] + [Enzyme]-cysteine + Acceptor (R07461, EC 2.8.1.4). Catalysed by tRNA uracil 4-sulfurtransferase: thiI (AB849_009070).
3. New starting compound: Glycine <=> Iminoglycine. Glycine + Oxygen <=> Iminoglycine + Hydrogen peroxide (R07463, EC 1.4.3.19). Catalysed by glycine oxidase: thiO (AB849_008975).
4. 1-Deoxy-D-xylulose 5-phosphate + Iminoglycine + Thiocarboxy-[sulfur-carrier protein] <=> 2-[(2R,5Z)-2-Carboxy-4-methylthiazol-5(2H)-ylidene]ethyl phosphate. 1-Deoxy-D-xylulose 5-phosphate + Iminoglycine + Thiocarboxy-[sulfur-carrier protein] <=> 2-[(2R,5Z)-2-Carboxy-4-methylthiazol-5(2H)-ylidene]ethyl phosphate + Sulfur-carrier protein + 2 H2O (R10247, EC 2.8.1.10). Catalysed by thiazole synthase: AB849_008985.
5. 2-[(2R,5Z)-2-Carboxy-4-methylthiazol-5(2H)-ylidene]ethyl phosphate <=> 2-(2-Carboxy-4-methylthiazol-5-yl)ethyl phosphate (R09977, EC 5.3.99.10). Catalysed by thiazole tautomerase (transcriptional regulator TenI): AB849_008970.
6. New starting compound: Aminoimidazole ribotide <=> 4-Amino-2-methyl-5-(phosphooxymethyl)pyrimidine. Aminoimidazole ribotide + S-Adenosyl-L-methionine <=> 4-Amino-2-methyl-5-(phosphooxymethyl)pyrimidine + 5'-Deoxyadenosine + L-Methionine + Formate + CO (R03472, EC 4.1.99.17). Catalysed by phosphomethylpyrimidine synthase: thiC (AB849_007045).
7. 4-Amino-2-methyl-5-(phosphooxymethyl)pyrimidine <=> 4-Amino-5-hydroxymethyl-2-methylpyrimidine diphosphate. Reaction R04509 (thiD), as in step 3 of module M00899.
8. 4-Amino-5-hydroxymethyl-2-methylpyrimidine diphosphate + 2-(2-Carboxy-4-methylthiazol-5-yl)ethyl phosphate <=> Thiamin monophosphate. 4-Amino-5-hydroxymethyl-2-methylpyrimidine diphosphate + 2-(2-Carboxy-4-methylthiazol-5-yl)ethyl phosphate <=> Thiamin monophosphate + Diphosphate + CO2 (R10712, EC 2.5.1.3). Catalysed by thiamine-phosphate pyrophosphorylase: AB849_000915.
9. Thiamin monophosphate <=> Thiamin diphosphate. ATP + Thiamin monophosphate <=> ADP + Thiamin diphosphate (R00617, EC 2.7.4.16). Catalysed by thiamine-monophosphate kinase: thiL (AB849_003335).

Siroheme biosynthesis, glutamyl-tRNA => siroheme (module M00846, partly present)
1. L-Glutamyl-tRNA(Glu) <=> (S)-4-Amino-5-oxopentanoate. Reaction R04109 (AB849_013125), as in step 1 of module M00926.
2. (S)-4-Amino-5-oxopentanoate <=> 5-Aminolevulinate. Reaction R02272 (AB849_002840, AB849_006175, hemL), as in step 2 of module M00926.
3. 5-Aminolevulinate <=> Porphobilinogen. Reaction R00036 (hemB), as in step 3 of module M00926.
4. Porphobilinogen <=> Hydroxymethylbilane. Reaction R00084 (hemC), as in step 4 of module M00926.
5. Hydroxymethylbilane <=> Uroporphyrinogen III. Reaction R03165 (cobA), as in step 5 of module M00926.
6. Uroporphyrinogen III <=> Precorrin 2. 2 S-Adenosyl-L-methionine + Uroporphyrinogen III <=> 2 S-Adenosyl-L-homocysteine + Precorrin 2 (R03194, EC 2.1.1.107). Catalysed by uroporphyrinogen III methyltransferase / synthase: cobA.
7. Precorrin 2 <=> Sirohydrochlorin. Precorrin 2 + NAD+ <=> Sirohydrochlorin + NADH + H+ (R03947, EC 1.3.1.76). Catalysed by precorrin-2 dehydrogenase: AB849_013115.
8. Sirohydrochlorin <=> Siroheme. Reaction R02864. No gene is listed for this step.

Phenylacetate degradation, phenylaxetate => acetyl-CoA/succinyl-CoA (module M00878, partly present)
1. Phenylacetic acid <=> Phenylacetyl-CoA. ATP + Phenylacetic acid + CoA <=> AMP + Diphosphate + Phenylacetyl-CoA (R02539, EC 6.2.1.30). Catalysed by phenylacetate-CoA ligase: paaF (AB849_008000).
2. Phenylacetyl-CoA <=> 2-(1,2-Epoxy-1,2-dihydrophenyl)acetyl-CoA. Phenylacetyl-CoA + Oxygen + NADPH + H+ <=> 2-(1,2-Epoxy-1,2-dihydrophenyl)acetyl-CoA + H2O + NADP+ (R09838, EC 1.14.13.149). Catalysed by ring-1,2-phenylacetyl-CoA epoxidase subunit PaaA: AB849_008025; ring-1,2-phenylacetyl-CoA epoxidase subunit PaaB: paaH (AB849_008030); ring-1,2-phenylacetyl-CoA epoxidase subunit PaaC: paaI (AB849_008035); ring-1,2-phenylacetyl-CoA epoxidase subunit PaaD: paaJ (AB849_008040).
3. 2-(1,2-Epoxy-1,2-dihydrophenyl)acetyl-CoA <=> 2-Oxepin-2(3H)-ylideneacetyl-CoA (R09837, EC 5.3.3.18). Catalysed by 2-(1,2-epoxy-1,2-dihydrophenyl)acetyl-CoA isomerase: AB849_010955.
4. 2-Oxepin-2(3H)-ylideneacetyl-CoA <=> 3-Oxo-5,6-dehydrosuberyl-CoA semialdehyde. Reaction R09836. No gene is listed for this step.
5. 3-Oxo-5,6-dehydrosuberyl-CoA semialdehyde <=> 3-Oxo-5,6-dehydrosuberyl-CoA. Reaction R09820. No gene is listed for this step.
6. 3-Oxo-5,6-dehydrosuberyl-CoA <=> 5-Carboxy-2-pentenoyl-CoA. 3-Oxo-5,6-dehydrosuberyl-CoA + CoA <=> 5-Carboxy-2-pentenoyl-CoA + Acetyl-CoA (R09839, EC 2.3.1.223). Catalysed by 2-(1,2-epoxy-1,2-dihydrophenyl)acetyl-CoA isomerase: AB849_010955.
7. 5-Carboxy-2-pentenoyl-CoA <=> (3S)-3-Hydroxyadipyl-CoA. 5-Carboxy-2-pentenoyl-CoA + H2O <=> (3S)-3-Hydroxyadipyl-CoA (R06942, EC 4.2.1.17). Catalysed by enoyl-CoA hydratase: AB849_007140.
8. (3S)-3-Hydroxyadipyl-CoA <=> 3-Oxoadipyl-CoA. (3S)-3-Hydroxyadipyl-CoA + NAD+ <=> 3-Oxoadipyl-CoA + NADH + H+ (R06941, EC 1.1.1.157). Catalysed by 3-hydroxybutyryl-CoA dehydrogenase: AB849_005180, AB849_008005, AB849_008010, AB849_011610.
9. 3-Oxoadipyl-CoA <=> Succinyl-CoA. Succinyl-CoA + Acetyl-CoA <=> CoA + 3-Oxoadipyl-CoA (R00829, EC 2.3.1.16). Catalysed by acetyl-CoA acyltransferase: AB849_000050, AB849_006445, AB849_011555.

Tryptophan biosynthesis, chorismate => tryptophan (module M00023, partly present)
1. Chorismate <=> Anthranilate. Chorismate + Ammonia <=> Anthranilate + Pyruvate + H2O (R00985, EC 4.1.3.27). Catalysed by anthranilate synthase component I: trpE (AB849_011945). Alternatively: Chorismate + L-Glutamine <=> Anthranilate + Pyruvate + L-Glutamate (R00986, EC 4.1.3.27). Catalysed by anthranilate synthase component I: trpE.
2. Anthranilate <=> N-(5-Phospho-D-ribosyl)anthranilate. N-(5-Phospho-D-ribosyl)anthranilate + Diphosphate <=> Anthranilate + 5-Phospho-alpha-D-ribose 1-diphosphate (R01073, EC 2.4.2.18). Catalysed by anthranilate phosphoribosyltransferase: trpD (AB849_011940).
3. N-(5-Phospho-D-ribosyl)anthranilate <=> 1-(2-Carboxyphenylamino)-1-deoxy-D-ribulose 5-phosphate (R03509, EC 5.3.1.24). Catalysed by phosphoribosylanthranilate isomerase: AB849_011930.
4. 1-(2-Carboxyphenylamino)-1-deoxy-D-ribulose 5-phosphate <=> Indoleglycerol phosphate. 1-(2-Carboxyphenylamino)-1-deoxy-D-ribulose 5-phosphate <=> Indoleglycerol phosphate + CO2 + H2O (R03508, EC 4.1.1.48). Catalysed by indole-3-glycerol phosphate synthase: trpC (AB849_011935).
5. Indoleglycerol phosphate <=> L-Tryptophan. L-Serine + Indoleglycerol phosphate <=> L-Tryptophan + D-Glyceraldehyde 3-phosphate + H2O (R02722, EC 4.2.1.20). Catalysed by tryptophan synthase alpha chain: AB849_011920; tryptophan synthase beta chain: trpB (AB849_011925).

De novo pyrimidine biosynthesis, glutamine (+ PRPP) => UMP (module M00051, partly present)
1. L-Glutamine <=> Carbamoyl phosphate. 2 ATP + L-Glutamine + HCO3- + H2O <=> 2 ADP + Orthophosphate + L-Glutamate + Carbamoyl phosphate (R00575, EC 6.3.5.5). Catalysed by carbamoyl-phosphate synthase large subunit: carB (AB849_009630); carbamoyl-phosphate synthase small subunit: carA (AB849_009625).
2. Carbamoyl phosphate <=> N-Carbamoyl-L-aspartate. Carbamoyl phosphate + L-Aspartate <=> Orthophosphate + N-Carbamoyl-L-aspartate (R01397, EC 2.1.3.2). Catalysed by aspartate carbamoyltransferase catalytic subunit: AB849_009615.
3. N-Carbamoyl-L-aspartate <=> (S)-Dihydroorotate. (S)-Dihydroorotate + H2O <=> N-Carbamoyl-L-aspartate (R01993, EC 3.5.2.3). Catalysed by dihydroorotase: AB849_009620.
4. (S)-Dihydroorotate <=> Orotate. (S)-Dihydroorotate + Quinone <=> Orotate + Hydroquinone (R01868, EC 1.3.5.2). Catalysed by dihydroorotate dehydrogenase: AB849_005885.
5. Orotate + 5-Phospho-alpha-D-ribose 1-diphosphate <=> Orotidine 5'-phosphate. Orotidine 5'-phosphate + Diphosphate <=> Orotate + 5-Phospho-alpha-D-ribose 1-diphosphate (R01870, EC 2.4.2.10). Catalysed by orotate phosphoribosyltransferase: AB849_009640.
6. Orotidine 5'-phosphate <=> UMP. Orotidine 5'-phosphate <=> UMP + CO2 (R00965, EC 4.1.1.23). Catalysed by orotidine-5'-phosphate decarboxylase: AB849_009635.

Leucine degradation, leucine => acetoacetate + acetyl-CoA (module M00036, partly present)
1. L-Leucine <=> 4-Methyl-2-oxopentanoate. L-Leucine + 2-Oxoglutarate <=> 4-Methyl-2-oxopentanoate + L-Glutamate (R01090, EC 2.6.1.42). Catalysed by branched-chain amino acid aminotransferase: ilvE.
2. 4-Methyl-2-oxopentanoate + Enzyme N6-(lipoyl)lysine => [Dihydrolipoyllysine-residue (2-methylpropanoyl)transferase] S-(3-methylbutanoyl)dihydrolipoyllysine. 4-Methyl-2-oxopentanoate + Thiamin diphosphate <=> 3-Methyl-1-hydroxybutyl-ThPP + CO2 (R07601, EC 1.2.4.4). Catalysed by 2-oxoisovalerate dehydrogenase E1 component subunit alpha: pdhA (AB849_007150), AB849_012385; 2-oxoisovalerate dehydrogenase E1 component subunit beta: AB849_007155, AB849_012380. Then: 3-Methyl-1-hydroxybutyl-ThPP + Enzyme N6-(lipoyl)lysine <=> [Dihydrolipoyllysine-residue (2-methylpropanoyl)transferase] S-(3-methylbutanoyl)dihydrolipoyllysine + Thiamin diphosphate (R07602, EC 1.2.4.4). Catalysed by 2-oxoisovalerate dehydrogenase E1 component subunit alpha: pdhA, AB849_012385; 2-oxoisovalerate dehydrogenase E1 component subunit beta: AB849_007155, AB849_012380.
3. [Dihydrolipoyllysine-residue (2-methylpropanoyl)transferase] S-(3-methylbutanoyl)dihydrolipoyllysine <=> 3-Methylbutanoyl-CoA + Enzyme N6-(dihydrolipoyl)lysine. 3-Methylbutanoyl-CoA + Enzyme N6-(dihydrolipoyl)lysine <=> CoA + [Dihydrolipoyllysine-residue (2-methylpropanoyl)transferase] S-(3-methylbutanoyl)dihydrolipoyllysine (R04097, EC 2.3.1.168). Catalysed by 2-oxoisovalerate dehydrogenase E2 component (dihydrolipoyl transacylase): AB849_007160, AB849_012375.
4. Enzyme N6-(dihydrolipoyl)lysine <=> Enzyme N6-(lipoyl)lysine. Reaction R07618 (lpdA), as in step 6 of module M00009.
5. From the product of step 3: 3-Methylbutanoyl-CoA <=> 3-Methylcrotonyl-CoA. Reaction R04095. No gene is listed for this step.
6. 3-Methylcrotonyl-CoA <=> 3-Methylglutaconyl-CoA. Reaction R04138. No gene is listed for this step.
7. 3-Methylglutaconyl-CoA <=> (S)-3-Hydroxy-3-methylglutaryl-CoA. Reaction R02085. No gene is listed for this step.
8. (S)-3-Hydroxy-3-methylglutaryl-CoA <=> Acetoacetate. (S)-3-Hydroxy-3-methylglutaryl-CoA <=> Acetyl-CoA + Acetoacetate (R01360, EC 4.1.3.4). Catalysed by hydroxymethylglutaryl-CoA lyase: AB849_009415.

Methylcitrate cycle (module M00982, partly present)
1. Oxaloacetate + Propanoyl-CoA <=> 2-Methylcitrate. 2-Methylcitrate + CoA <=> Propanoyl-CoA + Oxaloacetate + H2O (R00931, EC 2.3.3.5). Catalysed by 2-methylcitrate synthase: citZ.
2. 2-Methylcitrate <=> 2-Methyl-trans-aconitate. Reaction R11263. No gene is listed for this step.
3. 2-Methyl-trans-aconitate <=> (Z)-But-2-ene-1,2,3-tricarboxylate. Reaction R11264. No gene is listed for this step.
4. (Z)-But-2-ene-1,2,3-tricarboxylate <=> (2S,3R)-3-Hydroxybutane-1,2,3-tricarboxylate. (2S,3R)-3-Hydroxybutane-1,2,3-tricarboxylate <=> (Z)-But-2-ene-1,2,3-tricarboxylate + H2O (R04425, EC 4.2.1.99). Catalysed by aconitate hydratase A / 2-methylisocitrate dehydratase: acnA.
5. (2S,3R)-3-Hydroxybutane-1,2,3-tricarboxylate <=> Succinate. (2S,3R)-3-Hydroxybutane-1,2,3-tricarboxylate <=> Pyruvate + Succinate (R00409, EC 4.1.3.30). Catalysed by isocitrate/methylisocitrate lyase: aceA.
6. Succinate <=> Fumarate. Reaction R02164 (sdhA, sdhB, AB849_000720), as in step 8 of module M00009.
7. Fumarate <=> (S)-Malate. Reaction R01082 (AB849_000700), as in step 9 of module M00009.
8. (S)-Malate <=> Oxaloacetate. Reaction R00342 (mdh), as in step 10 of module M00009.

Semi-phosphorylative Entner-Doudoroff pathway, gluconate => glycerate-3P (module M00308, partly present)
1. D-Gluconic acid <=> 2-Dehydro-3-deoxy-D-gluconate. Reaction R01538. No gene is listed for this step.
2. 2-Dehydro-3-deoxy-D-gluconate <=> 2-Dehydro-3-deoxy-6-phospho-D-gluconate. ATP + 2-Dehydro-3-deoxy-D-gluconate <=> ADP + 2-Dehydro-3-deoxy-6-phospho-D-gluconate (R01541, EC 2.7.1.45). Catalysed by 2-dehydro-3-deoxygluconokinase: AB849_000500, AB849_007455.
